Cardiolipin Biosynthesis CL(18:2(9Z,12Z)/20:3(11Z,14Z,17Z)/16:0/18:4(6Z,9Z,12Z,15Z)) (SMP0296208)

Organism: Mus musculus
Category: Metabolite Pathway / Metabolic

Description:
Cardiolipin (CL) is an important component of the inner mitochondrial membrane where it constitutes about 20% of the total lipid composition. It is essential for the optimal function of numerous enzymes that are involved in mitochondrial energy metabolism (Wikipedia). Cardiolipin biosynthesis occurs mainly in the mitochondria, but there also exists an alternative synthesis route for CDP-diacylglycerol that takes place in the endoplasmic reticulum. This second route may supplement this pathway. All membrane-localized enzymes are coloured dark green in the image. First, dihydroxyacetone phosphate (or glycerone phosphate) from glycolysis is used by the cytosolic enzyme glycerol-3-phosphate dehydrogenase [NAD(+)] to synthesize sn-glycerol 3-phosphate. Second, the mitochondrial outer membrane enzyme glycerol-3-phosphate acyltransferase esterifies an acyl-group to the sn-1 position of sn-glycerol 3-phosphate to form 1-acyl-sn-glycerol 3-phosphate (lysophosphatidic acid or LPA). Third, the enzyme 1-acyl-sn-glycerol-3-phosphate acyltransferase converts LPA into phosphatidic acid (PA or 1,2-diacyl-sn-glycerol 3-phosphate) by esterifying an acyl-group to the sn-2 position of the glycerol backbone. PA is then transferred to the inner mitochondrial membrane to continue cardiolipin synthesis. Fourth, magnesium-dependent phosphatidate cytidylyltransferase catalyzes the conversion of PA into CDP-diacylglycerol. Fifth, CDP-diacylglycerol--glycerol-3-phosphate 3-phosphatidyltransferase synthesizes phosphatidylglycerophosphate (PGP). Sixth, phosphatidylglycerophosphatase and protein-tyrosine phosphatase dephosphorylates PGP to form phosphatidylglycerol (PG). Last, cardiolipin synthase catalyzes the synthesis of cardiolipin by transferring a phosphatidyl group from a second CDP-diacylglycerol to PG. It requires a divalent metal cation cofactor.

Reactions among these elements:
1. Dihydroxyacetone phosphate + NADH => Glycerol 3-phosphate + NAD; enzyme: Glycerol-3-phosphate dehydrogenase [NAD(+)], cytoplasmic (Gpd1)
2. Linoleoyl-CoA + Glycerol 3-phosphate => Coenzyme A + LysoPA(18:2(9Z,12Z)/0:0); enzyme: Glycerol-3-phosphate acyltransferase (Gpam), glycerol-3-phosphate acyltransferase

Proteins:
Glycerol-3-phosphate dehydrogenase [NAD(+)], cytoplasmic (Gpd1, P13707); Glycerol-3-phosphate dehydrogenase [NAD(+)], cytoplasmic (Gpd1, Q5DTS5); 1-Acyl-sn-glycerol-3-phosphate acyltransferase epsilon (Agpat5, Q9D1E8); 1-acyl-sn-glycerol-3-phosphate acyltransferase epsilon (Agpat5, Q8CGN6); Phosphatidate cytidylyltransferase 2 (Cds2, Q99L43); Phosphatidate cytidylyltransferase 2 (Cds2, Q6NSU1); CDP-diacylglycerol--glycerol-3-phosphate 3-phosphatidyltransferase, mitochondrial (Pgs1, Q8BHF7); CDP-diacylglycerol--glycerol-3-phosphate 3-phosphatidyltransferase, mitochondrial (Pgs1, Q8R4R7); Phosphatidylglycerophosphatase and protein-tyrosine phosphatase 1 (Ptpmt1, Q66GT5); Phosphatidylglycerophosphatase and protein-tyrosine phosphatase 1 (Ptpmt1, Q9D622); Glycerol-3-phosphate acyltransferase; Cardiolipin synthase

Genes in the diagram:
Gpam, Crls1

Metabolites:
Coenzyme A; Cytidine monophosphate; Cytidine triphosphate; Dihydroxyacetone phosphate; Eicosatrienoyl-CoA; Glycerol 3-phosphate; Hydrogen Ion; Linoleoyl-CoA; LysoPA(18:2(9Z,12Z)/0:0); NAD; NADH; PG(16:0/16:0); Phosphate; Pyrophosphate; Water

References:
PMID 3027100, PMID 3755721, PMID 3015943, PMID 1721057, PMID 16682971, PMID 16141072